bin44.mdl (vicru93/Community-scale-metabolic-modelling-in-AD): Amino sugar and nucleotide sugar metabolism
Organism: an organism or community that the file does not name
5 reactions and 8 genes.
The model file names no subsystems; reactions are grouped by the subsystem or pathway that their identifiers have in BiGG, VMH, KEGG or MetaCyc, so a group may be only a fragment of its pathway.

1. UDP-N-acetylmuramate:NADP+ oxidoreductase (rxn02285_c0), EC 1.3.1.98, 1.1.1.158
   NADP + UDP-MurNAc <=> NADPH + H+ + UDP-N-acetylglucosamine enolpyruvate  (cytosol)
   Genes: (bin44.fa_assembly.RAST.CDS.528_mRNA and bin44.fa_assembly.RAST.CDS.528) or bin44.fa_assembly.RAST.CDS.528

2. Phosphoenolpyruvate:UDP-N-acetyl-D-glucosamine 1-carboxyvinyl-transferase (rxn00461_c0), EC 2.5.1.7
   UDP-N-acetylglucosamine + Phosphoenolpyruvate => Phosphate + UDP-N-acetylglucosamine enolpyruvate  (cytosol)
   Genes: bin44.fa_assembly.RAST.CDS.630 and bin44.fa_assembly.RAST.CDS.630_mRNA

3. UDP-N-acetyl-D-glucosamine:NAD+ 6-oxidoreductase (rxn00298_c0), EC 1.1.1.136
   H2O + 2 NAD + UDP-N-acetylglucosamine <=> 2 NADH + 3 H+ + UDP-N-acetyl-D-glucosaminouronate  (cytosol)
   Genes: bin44.fa_assembly.RAST.CDS.212 and bin44.fa_assembly.RAST.CDS.212_mRNA and bin44.fa_assembly.RAST.CDS.503_mRNA and bin44.fa_assembly.RAST.CDS.503

4. N-Acetyl-D-glucosamine-6-phosphate amidohydrolase (rxn01484_c0), EC 3.5.1.25
   Acetate + D-Glucosamine phosphate => H2O + N-Acetyl-D-glucosamine 6-phosphate  (cytosol)

5. N-Acetyl-D-glucosamine 1-phosphate 1,6-phosphomutase (rxn01505_c0), EC 5.4.2.3
   N-Acetyl-D-glucosamine 6-phosphate => N-Acetyl-D-glucosamine1-phosphate  (cytosol)

Genes: bin44.fa_assembly.RAST.CDS.528_mRNA, bin44.fa_assembly.RAST.CDS.528, bin44.fa_assembly.RAST.CDS.630, bin44.fa_assembly.RAST.CDS.630_mRNA, bin44.fa_assembly.RAST.CDS.212, bin44.fa_assembly.RAST.CDS.212_mRNA, bin44.fa_assembly.RAST.CDS.503_mRNA, bin44.fa_assembly.RAST.CDS.503